Cardiolipin Biosynthesis CL(15:0/i-15:0/17:0/a-25:0) (SMP0300909)

Organism: Mus musculus
Category: Metabolite Pathway / Metabolic

Summary:
Cardiolipin (CL) is an important component of the inner mitochondrial membrane where it constitutes about 20% of the total lipid composition. It is essential for the optimal function of numerous enzymes that are involved in mitochondrial energy metabolism (Wikipedia). Cardiolipin biosynthesis occurs mainly in the mitochondria, but there also exists an alternative synthesis route for CDP-diacylglycerol that takes place in the endoplasmic reticulum. This second route may supplement this pathway. All membrane-localized enzymes are coloured dark green in the image. First, dihydroxyacetone phosphate (or glycerone phosphate) from glycolysis is used by the cytosolic enzyme glycerol-3-phosphate dehydrogenase [NAD(+)] to synthesize sn-glycerol 3-phosphate. Second, the mitochondrial outer membrane enzyme glycerol-3-phosphate acyltransferase esterifies an acyl-group to the sn-1 position of sn-glycerol 3-phosphate to form 1-acyl-sn-glycerol 3-phosphate (lysophosphatidic acid or LPA). Third, the enzyme 1-acyl-sn-glycerol-3-phosphate acyltransferase converts LPA into phosphatidic acid (PA or 1,2-diacyl-sn-glycerol 3-phosphate) by esterifying an acyl-group to the sn-2 position of the glycerol backbone. PA is then transferred to the inner mitochondrial membrane to continue cardiolipin synthesis. Fourth, magnesium-dependent phosphatidate cytidylyltransferase catalyzes the conversion of PA into CDP-diacylglycerol. Fifth, CDP-diacylglycerol--glycerol-3-phosphate 3-phosphatidyltransferase synthesizes phosphatidylglycerophosphate (PGP). Sixth, phosphatidylglycerophosphatase and protein-tyrosine phosphatase dephosphorylates PGP to form phosphatidylglycerol (PG). Last, cardiolipin synthase catalyzes the synthesis of cardiolipin by transferring a phosphatidyl group from a second CDP-diacylglycerol to PG. It requires a divalent metal cation cofactor.

References:
PMID 3027100, PMID 3755721, PMID 3015943, PMID 1721057, PMID 16682971, PMID 16141072